Pathway: Carbon metabolism - Mandrillus leucophaeus (drill)
KEGG pathway mleu01200
Organism: Mandrillus leucophaeus (drill) (Eukaryotes > Animals > Mammals > Primates)
Derived from the reference map by orthology, which does not show that the pathway is active here.
Class: Pathway map

Carbon metabolism is the most basic aspect of life. This map presents an overall view of central carbon metabolism, where the number of carbons is shown for each compound denoted by a circle, excluding a cofactor (CoA, CoM, THF, or THMPT) that is replaced by an asterisk. The map contains carbon utilization pathways of glycolysis (map00010), pentose phosphate pathway (map00030), and citrate cycle (map00020), and six known carbon fixation pathways (map00710 and map00720) as well as some pathways of methane metabolism (map00680). The six carbon fixation pathways are: (1) reductive pentose phosphate cycle (Calvin cycle) in plants and cyanobacteria that perform oxygenic photosynthesis, (2) reductive citrate cycle in photosynthetic green sulfur bacteria and some chemolithoautotrophs, (3) 3-hydroxypropionate bi-cycle in photosynthetic green nonsulfur bacteria, two variants of 4-hydroxybutyrate pathways in Crenarchaeota called (4) hydroxypropionate-hydroxybutyrate cycle and (5) dicarboxylate-hydroxybutyrate cycle, and (6) reductive acetyl-CoA pathway in methanogenic bacteria.

Pentose phosphate pathway (Pentose phosphate cycle) (module M00004, complete in this genome):
1. beta-D-Glucose 6-phosphate => D-Glucono-1,5-lactone 6-phosphate. beta-D-Glucose 6-phosphate + NADP+ <=> D-Glucono-1,5-lactone 6-phosphate + NADPH + H+ (R02736, EC 1.1.1.363, 1.1.1.49). Catalysed by glucose-6-phosphate 1-dehydrogenase: G6PD (105534279); hexose-6-phosphate dehydrogenase: H6PD (105549593). Alternatively: beta-D-Glucose 6-phosphate + NAD+ <=> D-Glucono-1,5-lactone 6-phosphate + NADH + H+ (R10907, EC 1.1.1.363). Catalysed by glucose-6-phosphate 1-dehydrogenase: G6PD.
2. D-Glucono-1,5-lactone 6-phosphate => 6-Phospho-D-gluconate. D-Glucono-1,5-lactone 6-phosphate + H2O <=> 6-Phospho-D-gluconate (R02035, EC 3.1.1.31). Catalysed by 6-phosphogluconolactonase: PGLS (105547513); hexose-6-phosphate dehydrogenase: H6PD.
3. 6-Phospho-D-gluconate => D-Ribulose 5-phosphate. 6-Phospho-D-gluconate + NADP+ <=> D-Ribulose 5-phosphate + CO2 + NADPH + H+ (R01528, EC 1.1.1.44). Catalysed by 6-phosphogluconate dehydrogenase: PGD (105551418). Alternatively: 6-Phospho-D-gluconate + NAD+ <=> D-Ribulose 5-phosphate + CO2 + NADH + H+ (R10221, EC 1.1.1.343). Catalysed by 6-phosphogluconate dehydrogenase: PGD.
4. D-Ribulose 5-phosphate <=> D-Xylulose 5-phosphate (R01529, EC 5.1.3.1). Catalysed by ribulose-phosphate 3-epimerase: RPE (105529402).
5. From the product of step 3: D-Ribulose 5-phosphate <=> D-Ribose 5-phosphate. D-Ribose 5-phosphate <=> D-Ribulose 5-phosphate (R01056, EC 5.3.1.6). Catalysed by ribose 5-phosphate isomerase A: RPIA (105553688).
6. D-Ribose 5-phosphate + D-Xylulose 5-phosphate <=> Sedoheptulose 7-phosphate + D-Glyceraldehyde 3-phosphate. Sedoheptulose 7-phosphate + D-Glyceraldehyde 3-phosphate <=> D-Ribose 5-phosphate + D-Xylulose 5-phosphate (R01641, EC 2.2.1.1). Catalysed by transketolase: TKTL2 (105542432), TKT (105543982), TKTL1 (105555374).
7. Sedoheptulose 7-phosphate + D-Glyceraldehyde 3-phosphate <=> D-Erythrose 4-phosphate + D-Fructose 6-phosphate (R08575, EC 2.2.1.2). Catalysed by transaldolase: TALDO1 (105549343).
8. D-Erythrose 4-phosphate + D-Xylulose 5-phosphate <=> D-Fructose 6-phosphate + D-Glyceraldehyde 3-phosphate. D-Fructose 6-phosphate + D-Glyceraldehyde 3-phosphate <=> D-Erythrose 4-phosphate + D-Xylulose 5-phosphate (R01067, EC 2.2.1.1). Catalysed by transketolase: TKTL2, TKT, TKTL1.
9. D-Fructose 6-phosphate <=> alpha-D-Glucose 6-phosphate. alpha-D-Glucose 6-phosphate <=> D-Fructose 6-phosphate (R13199, EC 5.3.1.9). Catalysed by glucose-6-phosphate isomerase: GPI (105541349).
10. alpha-D-Glucose 6-phosphate <=> beta-D-Glucose 6-phosphate (R02739, EC 5.3.1.9). Catalysed by glucose-6-phosphate isomerase: GPI.

Glycolysis (Embden-Meyerhof pathway), glucose => pyruvate (module M00001, complete in this genome):
1. alpha-D-Glucose => alpha-D-Glucose 6-phosphate. ATP + alpha-D-Glucose <=> ADP + alpha-D-Glucose 6-phosphate (R01786, EC 2.7.1.1, 2.7.1.2). Catalysed by hexokinase: HK2 (105544742), HK3 (105546723), HKDC1 (105547434), HK1 (105547435); glucokinase: GCK (105541943). Alternatively: alpha-D-Glucose + ADP <=> alpha-D-Glucose 6-phosphate + AMP (R09085, EC 2.7.1.147). Catalysed by ADP-dependent glucokinase: ADPGK (105537334).
2. alpha-D-Glucose 6-phosphate <=> D-Fructose 6-phosphate. Reaction R13199 (GPI), as in step 9 of module M00004.
3. D-Fructose 6-phosphate => D-Fructose 1,6-bisphosphate. ATP + D-Fructose 6-phosphate <=> ADP + D-Fructose 1,6-bisphosphate (R00756, EC 2.7.1.11). Catalysed by 6-phosphofructokinase 1: PFKP (105530388), PFKM (105544941), PFKL (105555537).
4. D-Fructose 1,6-bisphosphate <=> Glycerone phosphate + D-Glyceraldehyde 3-phosphate (R01068, EC 4.1.2.13). Catalysed by fructose-bisphosphate aldolase, class I: ALDOB (105546766), ALDOC (105552029).
5. Glycerone phosphate <=> D-Glyceraldehyde 3-phosphate. D-Glyceraldehyde 3-phosphate <=> Glycerone phosphate (R01015, EC 5.3.1.1). Catalysed by triosephosphate isomerase (TIM): 105533575, TPI1 (105541809), 105546495.
6. D-Glyceraldehyde 3-phosphate <=> 3-Phospho-D-glyceroyl phosphate. D-Glyceraldehyde 3-phosphate + Orthophosphate + NAD+ <=> 3-Phospho-D-glyceroyl phosphate + NADH + H+ (R01061, EC 1.2.1.12). Catalysed by glyceraldehyde 3-phosphate dehydrogenase (phosphorylating): GAPDH (105541790), 105548857.
7. 3-Phospho-D-glyceroyl phosphate <=> 3-Phospho-D-glycerate. ATP + 3-Phospho-D-glycerate <=> ADP + 3-Phospho-D-glyceroyl phosphate (R01512, EC 2.7.2.3). Catalysed by phosphoglycerate kinase: PGK1 (105530780), PGK2 (105535107), 105536376.
8. 3-Phospho-D-glycerate <=> 2-Phospho-D-glycerate. 2-Phospho-D-glycerate <=> 3-Phospho-D-glycerate (R01518, EC 5.4.2.11). Catalysed by 2,3-bisphosphoglycerate-dependent phosphoglycerate mutase: 105530911, 105534833, PGAM2 (105541938), 105548120, PGAM1 (105554091).
9. 2-Phospho-D-glycerate <=> Phosphoenolpyruvate. 2-Phospho-D-glycerate <=> Phosphoenolpyruvate + H2O (R00658, EC 4.2.1.11). Catalysed by enolase 1/2/3: ENO1 (105540791), ENO2 (105541810), 105544606, ENO3 (105549953); enolase 4: ENO4 (105554584).
10. Phosphoenolpyruvate => Pyruvate. ATP + Pyruvate <=> ADP + Phosphoenolpyruvate (R00200, EC 2.7.1.40). Catalysed by pyruvate kinase: PKM (105538680), 105553682; pyruvate kinase isozymes R/L: PKLR (105544854).

Citrate cycle (TCA cycle, Krebs cycle) (module M00009, complete in this genome):
1. Acetyl-CoA + Oxaloacetate <=> Citrate. Citrate + CoA <=> Acetyl-CoA + H2O + Oxaloacetate (R00351, EC 2.3.3.1). Catalysed by citrate synthase: CS (105529945).
2. Citrate => Isocitrate. Citrate <=> cis-Aconitate + H2O (R01325, EC 4.2.1.3). Catalysed by aconitate hydratase: ACO2 (105538822), ACO1 (105539629). Then: Isocitrate <=> cis-Aconitate + H2O (R01900, EC 4.2.1.3). Catalysed by aconitate hydratase: ACO2, ACO1. Alternatively: Citrate <=> Isocitrate (R01324, EC 4.2.1.3). Catalysed by aconitate hydratase: ACO2, ACO1.
3. Isocitrate => 2-Oxoglutarate. Isocitrate + NADP+ <=> Oxalosuccinate + NADPH + H+ (R01899, EC 1.1.1.42). Catalysed by isocitrate dehydrogenase: IDH2 (105544072), 105546479, IDH1 (105549396). Then: Oxalosuccinate <=> 2-Oxoglutarate + CO2 (R00268, EC 1.1.1.42). Catalysed by isocitrate dehydrogenase: IDH2, 105546479, IDH1. Alternatively: Isocitrate + NADP+ <=> 2-Oxoglutarate + CO2 + NADPH + H+ (R00267, EC 1.1.1.42). Catalysed by isocitrate dehydrogenase: IDH2, 105546479, IDH1. Alternatively: Isocitrate + NAD+ <=> 2-Oxoglutarate + CO2 + NADH + H+ (R00709, EC 1.1.1.41). Catalysed by isocitrate dehydrogenase (NAD+): IDH3B (105535481), IDH3A (105541602), IDH3G (105555357).
4. 2-Oxoglutarate + Enzyme N6-(lipoyl)lysine => [Dihydrolipoyllysine-residue succinyltransferase] S-succinyldihydrolipoyllysine. 2-Oxoglutarate + Thiamin diphosphate <=> 3-Carboxy-1-hydroxypropyl-ThPP + CO2 (R00621, EC 1.2.4.2). Catalysed by 2-oxoglutarate dehydrogenase E1 component: OGDH (105541968), OGDHL (105547381). Then: 3-Carboxy-1-hydroxypropyl-ThPP + Enzyme N6-(lipoyl)lysine <=> [Dihydrolipoyllysine-residue succinyltransferase] S-succinyldihydrolipoyllysine + Thiamin diphosphate (R03316, EC 1.2.4.2). Catalysed by 2-oxoglutarate dehydrogenase E1 component: OGDH, OGDHL. Alternatively: 2-Oxoglutarate + Enzyme N6-(lipoyl)lysine <=> [Dihydrolipoyllysine-residue succinyltransferase] S-succinyldihydrolipoyllysine + CO2 (R01700, EC 1.2.4.2). Catalysed by 2-oxoglutarate dehydrogenase E1 component: OGDH, OGDHL.
5. [Dihydrolipoyllysine-residue succinyltransferase] S-succinyldihydrolipoyllysine => Succinyl-CoA + Enzyme N6-(dihydrolipoyl)lysine. Succinyl-CoA + Enzyme N6-(dihydrolipoyl)lysine <=> CoA + [Dihydrolipoyllysine-residue succinyltransferase] S-succinyldihydrolipoyllysine (R02570, EC 2.3.1.61). Catalysed by 2-oxoglutarate dehydrogenase E2 component (dihydrolipoamide succinyltransferase): DLST (105540796).
6. Enzyme N6-(dihydrolipoyl)lysine => Enzyme N6-(lipoyl)lysine. Enzyme N6-(dihydrolipoyl)lysine + NAD+ <=> Enzyme N6-(lipoyl)lysine + NADH + H+ (R07618, EC 1.8.1.4). Catalysed by dihydrolipoyl dehydrogenase: DLD (105544089).
7. Succinyl-CoA <=> Succinate. GTP + Succinate + CoA <=> GDP + Orthophosphate + Succinyl-CoA (R00432, EC 6.2.1.4). Catalysed by succinyl-CoA synthetase alpha subunit: SUCLG1 (105535249); succinyl-CoA synthetase beta subunit: SUCLG2 (105539898), SUCLA2 (105552840). Alternatively: ITP + Succinate + CoA <=> IDP + Orthophosphate + Succinyl-CoA (R00727, EC 6.2.1.4). Catalysed by succinyl-CoA synthetase alpha subunit: SUCLG1; succinyl-CoA synthetase beta subunit: SUCLG2, SUCLA2.
8. Succinate <=> Fumarate. Quinone + Succinate <=> Hydroquinone + Fumarate (R02164, EC 1.3.5.1). Catalysed by succinate dehydrogenase (ubiquinone) flavoprotein subunit: SDHA (105528135), 105537465; succinate dehydrogenase (ubiquinone) iron-sulfur subunit: 105540160, SDHB (105552727); succinate dehydrogenase (ubiquinone) cytochrome b560 subunit: 105529588, SDHC (105536578), 105548772, 105550790; succinate dehydrogenase (ubiquinone) membrane anchor subunit: SDHD (105537410), 105551506.
9. Fumarate <=> (S)-Malate. (S)-Malate <=> Fumarate + H2O (R01082, EC 4.2.1.2). Catalysed by fumarate hydratase, class II: FH (105546746).
10. (S)-Malate <=> Oxaloacetate. (S)-Malate + NAD+ <=> Oxaloacetate + NADH + H+ (R00342, EC 1.1.1.37). Catalysed by malate dehydrogenase: MDH1 (105544718); malate dehydrogenase: MDH2 (105536843).

Glycine cleavage system (module M00621, complete in this genome):
1. Glycine + Lipoylprotein <=> [Protein]-S8-aminomethyldihydrolipoyllysine + CO2 (R03425, EC 1.4.4.2). Catalysed by glycine cleavage system P protein (glycine dehydrogenase): GLDC (105531881).
2. [Protein]-S8-aminomethyldihydrolipoyllysine + Tetrahydrofolate <=> Dihydrolipoylprotein + 5,10-Methylenetetrahydrofolate + Ammonia (R04125, EC 2.1.2.10). Catalysed by glycine cleavage system T protein (aminomethyltransferase): AMT (105540347).
3. Dihydrolipoylprotein => Lipoylprotein. Dihydrolipoylprotein + NAD+ <=> Lipoylprotein + NADH + H+ (R03815, EC 1.8.1.4). Catalysed by dihydrolipoyl dehydrogenase: DLD.
4. From the substrate of step 2: Glycine + Tetrahydrofolate => Ammonia + 5,10-Methylenetetrahydrofolate. Glycine + Tetrahydrofolate + NAD+ <=> 5,10-Methylenetetrahydrofolate + Ammonia + CO2 + NADH + H+ (R01221, EC 1.4.1.27). Catalysed by glycine cleavage system P protein (glycine dehydrogenase): GLDC; dihydrolipoyl dehydrogenase: DLD; glycine cleavage system T protein (aminomethyltransferase): AMT; glycine cleavage system H protein: 105532556, 105543030.

Serine biosynthesis, glycerate-3P => serine (module M00020, complete in this genome):
1. 3-Phospho-D-glycerate => 3-Phosphonooxypyruvate. 3-Phospho-D-glycerate + NAD+ <=> 3-Phosphonooxypyruvate + NADH + H+ (R01513, EC 1.1.1.95). Catalysed by D-3-phosphoglycerate dehydrogenase / 2-oxoglutarate reductase: PHGDH (105537328).
2. 3-Phosphonooxypyruvate => O-Phospho-L-serine. O-Phospho-L-serine + 2-Oxoglutarate <=> 3-Phosphonooxypyruvate + L-Glutamate (R04173, EC 2.6.1.52). Catalysed by phosphoserine aminotransferase: PSAT1 (105542496).
3. O-Phospho-L-serine => L-Serine. O-Phospho-L-serine + H2O <=> L-Serine + Orthophosphate (R00582, EC 3.1.3.3). Catalysed by phosphoserine phosphatase: PSPH (105530985), 105532191.

Propanoyl-CoA metabolism, propanoyl-CoA => succinyl-CoA (module M00741, complete in this genome):
1. Propanoyl-CoA => (S)-Methylmalonyl-CoA. ATP + Propanoyl-CoA + HCO3- <=> ADP + Orthophosphate + (S)-Methylmalonyl-CoA (R01859, EC 6.4.1.3). Catalysed by propionyl-CoA carboxylase alpha subunit: PCCA (105549313); propionyl-CoA carboxylase beta subunit: PCCB (105553870).
2. (S)-Methylmalonyl-CoA => (R)-Methylmalonyl-CoA. (R)-Methylmalonyl-CoA <=> (S)-Methylmalonyl-CoA (R02765, EC 5.1.99.1). Catalysed by methylmalonyl-CoA/ethylmalonyl-CoA epimerase: MCEE (105540149).
3. (R)-Methylmalonyl-CoA <=> Succinyl-CoA (R00833, EC 5.4.99.2). Catalysed by methylmalonyl-CoA mutase: MMUT (105552623).

Reductive pentose phosphate cycle (Calvin cycle) (module M00165, partly present):
1. CO2 + D-Ribulose 1,5-bisphosphate => 3-Phospho-D-glycerate. Reaction R00024. No gene is listed for this step.
2. 3-Phospho-D-glycerate <=> 3-Phospho-D-glyceroyl phosphate. Reaction R01512 (PGK1, PGK2, 105536376), as in step 7 of module M00001.
3. 3-Phospho-D-glyceroyl phosphate <=> D-Glyceraldehyde 3-phosphate. Reaction R01061 (GAPDH, 105548857), as in step 6 of module M00001.
4. D-Glyceraldehyde 3-phosphate <=> Glycerone phosphate. Reaction R01015 (105533575, TPI1, 105546495), as in step 5 of module M00001.
5. D-Glyceraldehyde 3-phosphate + Glycerone phosphate <=> D-Fructose 1,6-bisphosphate. Reaction R01068 (ALDOB, ALDOC), as in step 4 of module M00001.
6. D-Fructose 1,6-bisphosphate => D-Fructose 6-phosphate. D-Fructose 1,6-bisphosphate + H2O <=> D-Fructose 6-phosphate + Orthophosphate (R00762, EC 3.1.3.11). Catalysed by fructose-1,6-bisphosphatase I: FBP1 (105536605), FBP2 (105536607).
7. D-Fructose 6-phosphate + D-Glyceraldehyde 3-phosphate <=> D-Erythrose 4-phosphate + D-Xylulose 5-phosphate. Reaction R01067 (TKTL2, TKT, TKTL1), as in step 8 of module M00004.
8. D-Erythrose 4-phosphate + Glycerone phosphate => Sedoheptulose 1,7-bisphosphate. Sedoheptulose 1,7-bisphosphate <=> Glycerone phosphate + D-Erythrose 4-phosphate (R01829, EC 4.1.2.13). Catalysed by fructose-bisphosphate aldolase, class I: ALDOB, ALDOC.
9. From the product of step 7: D-Erythrose 4-phosphate + D-Fructose 6-phosphate <=> Sedoheptulose 7-phosphate + D-Glyceraldehyde 3-phosphate. Reaction R08575 (TALDO1), as in step 7 of module M00004.
10. From the product of step 8: Sedoheptulose 1,7-bisphosphate => Sedoheptulose 7-phosphate. Reaction R01845. No gene is listed for this step.
11. Sedoheptulose 7-phosphate + D-Glyceraldehyde 3-phosphate <=> D-Ribose 5-phosphate + D-Xylulose 5-phosphate. Reaction R01641 (TKTL2, TKT, TKTL1), as in step 6 of module M00004.
12. D-Ribose 5-phosphate <=> D-Ribulose 5-phosphate. Reaction R01056 (RPIA), as in step 5 of module M00004.
13. From the product of step 11: D-Xylulose 5-phosphate <=> D-Ribulose 5-phosphate. Reaction R01529 (RPE), as in step 4 of module M00004.
14. D-Ribulose 5-phosphate => D-Ribulose 1,5-bisphosphate. Reaction R01523. No gene is listed for this step.

Photorespiration (module M00532, partly present):
1. D-Ribulose 1,5-bisphosphate => 2-Phosphoglycolate + 3-Phospho-D-glycerate. Reaction R03140. No gene is listed for this step.
2. 2-Phosphoglycolate => Glycolate. Reaction R01334. No gene is listed for this step.
3. Glycolate + Oxygen <=> Glyoxylate + Hydrogen peroxide (R00475, EC 1.1.3.15). Catalysed by (S)-2-hydroxy-acid oxidase: HAO2 (105541271), HAO1 (105552789).
4. Hydrogen peroxide => Oxygen. 2 Hydrogen peroxide <=> Oxygen + 2 H2O (R00009, EC 1.11.1.6). Catalysed by catalase: CAT (105528698).
5. From the product of step 3: Glyoxylate + L-Glutamate => 2-Oxoglutarate + Glycine. Glycine + 2-Oxoglutarate <=> Glyoxylate + L-Glutamate (R00372, EC 2.6.1.44). Catalysed by alanine-glyoxylate transaminase / (R)-3-amino-2-methylpropionate-pyruvate transaminase: AGXT2 (105531239); alanine-glyoxylate transaminase / serine-glyoxylate transaminase / serine-pyruvate transaminase: AGXT (105551227).
* Alternative to step 5: Glyoxylate => Glycine. L-Alanine + Glyoxylate <=> Pyruvate + Glycine (R00369, EC 2.6.1.44). Catalysed by alanine-glyoxylate transaminase / (R)-3-amino-2-methylpropionate-pyruvate transaminase: AGXT2; alanine-glyoxylate transaminase / serine-glyoxylate transaminase / serine-pyruvate transaminase: AGXT.
6. Glycine => L-Serine. 5,10-Methylenetetrahydrofolate + Glycine + H2O <=> Tetrahydrofolate + L-Serine (R00945, EC 2.1.2.1). Catalysed by glycine hydroxymethyltransferase: SHMT1 (105536039), SHMT2 (105545564).
7. L-Serine + Glyoxylate <=> Hydroxypyruvate + Glycine (R00588, EC 2.6.1.45). Catalysed by alanine-glyoxylate transaminase / serine-glyoxylate transaminase / serine-pyruvate transaminase: AGXT.
8. Hydroxypyruvate => D-Glycerate. Reaction R01388 or R01392. No gene is listed for this step.
9. D-Glycerate => 3-Phospho-D-glycerate. Reaction R01514. No gene is listed for this step.
10. From the product of step 7: Glycine => Ammonia. Reaction R01221 (GLDC, DLD, AMT, 105532556, 105543030), as in step 4 of module M00621.

Malonate semialdehyde pathway, propanoyl-CoA => acetyl-CoA (module M00013, partly present):
1. Propanoyl-CoA => Propenoyl-CoA. Electron-transferring flavoprotein + Propanoyl-CoA <=> Reduced electron-transferring flavoprotein + Propenoyl-CoA (R04432, EC 1.3.8.1). Catalysed by butyryl-CoA dehydrogenase: ACADS (105527946). Alternatively: Propanoyl-CoA + Oxygen <=> Propenoyl-CoA + Hydrogen peroxide (R12356, EC 1.3.3.6). Catalysed by acyl-CoA oxidase: ACOX1 (105540940), ACOX3 (105555300).
2. Propenoyl-CoA => 3-Hydroxypropionyl-CoA. 3-Hydroxypropionyl-CoA <=> Propenoyl-CoA + H2O (R03045, EC 4.2.1.17). Catalysed by enoyl-CoA hydratase: ECHS1 (105540295).
3. 3-Hydroxypropionyl-CoA => 3-Hydroxypropanoate. 3-Hydroxypropanoate + CoA <=> 3-Hydroxypropionyl-CoA + H2O (R03158, EC 3.1.2.4). Catalysed by 3-hydroxyisobutyryl-CoA hydrolase: HIBCH (105535224).
4. 3-Hydroxypropanoate => 3-Oxopropanoate. Reaction R01608. No gene is listed for this step.
5. 3-Oxopropanoate => Acetyl-CoA. 3-Oxopropanoate + CoA + NAD+ <=> Acetyl-CoA + CO2 + NADH + H+ (R00705, EC 1.2.1.18, 1.2.1.27). Catalysed by malonate-semialdehyde dehydrogenase (acetylating) / methylmalonate-semialdehyde dehydrogenase: ALDH6A1 (105540821). Alternatively: 3-Oxopropanoate + CoA + NADP+ <=> Acetyl-CoA + CO2 + NADPH + H+ (R00706, EC 1.2.1.18). Catalysed by malonate-semialdehyde dehydrogenase (acetylating) / methylmalonate-semialdehyde dehydrogenase: ALDH6A1.

C4-dicarboxylic acid cycle, NAD - malic enzyme type (module M00171, partly present):
1. Phosphoenolpyruvate => Oxaloacetate. Reaction R00345. No gene is listed for this step.
2. Oxaloacetate <=> L-Aspartate. L-Aspartate + 2-Oxoglutarate <=> Oxaloacetate + L-Glutamate (R00355, EC 2.6.1.1). Catalysed by aspartate aminotransferase, cytoplasmic: GOT1 (105537731), GOT1L1 (105549116); aspartate aminotransferase, mitochondrial: GOT2 (105549448).
3. L-Aspartate <=> Oxaloacetate. Reaction R00355 (GOT1, GOT1L1, GOT2), as in step 2 of module M00171.
4. Oxaloacetate <=> (S)-Malate. Reaction R00342 (MDH1, MDH2), as in step 10 of module M00009.
5. (S)-Malate <=> Pyruvate. (S)-Malate + NAD+ <=> Pyruvate + CO2 + NADH + H+ (R00214, EC 1.1.1.38). Catalysed by malate dehydrogenase (oxaloacetate-decarboxylating): ME2 (105531176).
6. Pyruvate <=> L-Alanine. L-Alanine + 2-Oxoglutarate <=> Pyruvate + L-Glutamate (R00258, EC 2.6.1.2). Catalysed by alanine transaminase: GPT (105536333), GPT2 (105555489).
7. L-Alanine <=> Pyruvate. Reaction R00258 (GPT, GPT2), as in step 6 of module M00171.
8. Pyruvate => Phosphoenolpyruvate. Reaction R00206. No gene is listed for this step.

Further reactions:
* Crotonoyl-CoA <=> (S)-3-Hydroxybutanoyl-CoA. (S)-3-Hydroxybutanoyl-CoA <=> Crotonoyl-CoA + H2O (R03026, EC 4.2.1.17). Catalysed by enoyl-CoA hydratase: ECHS1.
* Acetoacetyl-CoA <=> Acetyl-CoA. 2 Acetyl-CoA <=> CoA + Acetoacetyl-CoA (R00238, EC 2.3.1.9). Catalysed by acetyl-CoA C-acetyltransferase: ACAT2 (105536535), ACAT1 (105543015).
* (2S)-Ethylmalonyl-CoA <=> (2R)-Ethylmalonyl-CoA (R09979, EC 5.1.99.1). Catalysed by methylmalonyl-CoA/ethylmalonyl-CoA epimerase: MCEE.
* Pyruvate => Oxaloacetate. ATP + Pyruvate + HCO3- <=> ADP + Orthophosphate + Oxaloacetate (R00344, EC 6.4.1.1). Catalysed by pyruvate carboxylase: PC (105544452).
* D-Glycerate => 2-Phospho-D-glycerate. D-Glycerate + ATP <=> 2-Phospho-D-glycerate + ADP (R08572, EC 2.7.1.165). Catalysed by glycerate 2-kinase: GLYCTK (105544011).
* Acetate => Acetyl-CoA. ATP + Acetate + CoA <=> AMP + Diphosphate + Acetyl-CoA (R00235, EC 6.2.1.1). Catalysed by acetyl-CoA synthetase: ACSS1 (105530819), ACSS2 (105533851).
* Glycerone => Glycerone phosphate. ATP + Glycerone <=> ADP + Glycerone phosphate (R01011, EC 2.7.1.29). Catalysed by triose/dihydroxyacetone kinase / FAD-AMP lyase (cyclizing): TKFC (105549009).
* (S)-Malate <=> Pyruvate + CO2. (S)-Malate + NADP+ <=> Pyruvate + CO2 + NADPH + H+ (R00216, EC 1.1.1.40). Catalysed by malate dehydrogenase (oxaloacetate-decarboxylating)(NADP+): ME3 (105543133), ME1 (105554644).
* D-Ribose 5-phosphate <=> 5-Phospho-alpha-D-ribose 1-diphosphate. ATP + D-Ribose 5-phosphate <=> AMP + 5-Phospho-alpha-D-ribose 1-diphosphate (R01049, EC 2.7.6.1). Catalysed by ribose-phosphate pyrophosphokinase: PRPS1 (105532303), PRPS1L1 (105534958), PRPS2 (105550034).
* 2-Oxoglutarate <=> L-Glutamate. L-Glutamate + NADP+ + H2O <=> 2-Oxoglutarate + Ammonia + NADPH + H+ (R00248, EC 1.4.1.3). Catalysed by glutamate dehydrogenase (NAD(P)+): 105534360, 105547344.
* Pyruvate => Acetyl-CoA. Pyruvate + CoA + NAD+ <=> Acetyl-CoA + CO2 + NADH + H+ (R00209, EC 1.2.1.104). Catalysed by pyruvate dehydrogenase E1 component subunit alpha: PDHA2 (105549604), PDHA1 (105550780), 105552202; pyruvate dehydrogenase E1 component subunit beta: PDHB (105552661); dihydrolipoyl dehydrogenase: DLD; pyruvate dehydrogenase E2 component (dihydrolipoyllysine-residue acetyltransferase): DLAT (105537409).
* Butanoyl-CoA => Crotonoyl-CoA. Butanoyl-CoA + FAD <=> FADH2 + Crotonoyl-CoA (R01175, EC 1.3.3.6, 1.3.8.1). Catalysed by acyl-CoA oxidase: ACOX1, ACOX3; butyryl-CoA dehydrogenase: ACADS.
* 2-Oxoglutarate => Succinyl-CoA. 2-Oxoglutarate + CoA + NAD+ <=> Succinyl-CoA + CO2 + NADH + H+ (R08549, EC 1.2.1.105). Catalysed by 2-oxoglutarate dehydrogenase E1 component: OGDH, OGDHL; dihydrolipoyl dehydrogenase: DLD; 2-oxoglutarate dehydrogenase E2 component (dihydrolipoamide succinyltransferase): DLST.
* alpha-D-Glucose 6-phosphate <=> beta-D-Fructose 6-phosphate (R02740, EC 5.3.1.9). Catalysed by glucose-6-phosphate isomerase: GPI.
* L-Serine => Ammonia + Pyruvate. L-Serine <=> Pyruvate + Ammonia (R00220, EC 4.3.1.17, 4.3.1.19). Catalysed by L-serine/L-threonine ammonia-lyase: SDS (105552292), SDSL (105552293).
* Ammonia => Carbamoyl phosphate. 2 ATP + Ammonia + CO2 + H2O <=> 2 ADP + Orthophosphate + Carbamoyl phosphate (R00149, EC 6.3.4.16). Catalysed by carbamoyl-phosphate synthase (ammonia): CPS1 (105529410).
* D-Gluconic acid => 6-Phospho-D-gluconate. ATP + D-Gluconic acid <=> ADP + 6-Phospho-D-gluconate (R01737, EC 2.7.1.12). Catalysed by gluconokinase: IDNK (105541642).
* Formaldehyde => Formate. S-Formylglutathione + H2O <=> Formate + Glutathione (R00527, EC 3.1.2.12). Catalysed by S-formylglutathione hydrolase: ESD (105534756).
* Formaldehyde => Formate. S-(Hydroxymethyl)glutathione + NAD+ <=> S-Formylglutathione + NADH + H+ (R06983, EC 1.1.1.284). Catalysed by S-(hydroxymethyl)glutathione dehydrogenase / alcohol dehydrogenase: ADH5 (105532366).
* D-Glucono-1,5-lactone => D-Gluconic acid. D-Glucono-1,5-lactone + H2O <=> D-Gluconic acid (R01519, EC 3.1.1.17). Catalysed by gluconolactonase: RGN (105541682).

Modules complete in this genome:
* Serine biosynthesis, glycerate-3P => serine (M00020)
* Citrate cycle, first carbon oxidation, oxaloacetate => 2-oxoglutarate (M00010)
* Citrate cycle, second carbon oxidation, 2-oxoglutarate => oxaloacetate (M00011)
* Glycolysis, core module involving three-carbon compounds (M00002)
* Pentose phosphate pathway (Pentose phosphate cycle) (M00004)
* PRPP biosynthesis, ribose-5P => PRPP (M00005)
* Pentose phosphate pathway, oxidative phase, glucose-6P => ribulose-5P (M00006)
* Glycolysis (Embden-Meyerhof pathway), glucose => pyruvate (M00001)
* Pentose phosphate pathway, non-oxidative phase, fructose-6P => ribose-5P (M00007)
* Citrate cycle (TCA cycle, Krebs cycle) (M00009)
* Propanoyl-CoA metabolism, propanoyl-CoA => succinyl-CoA (M00741)
* Glycine cleavage system (M00621)
* Pyruvate oxidation, pyruvate => acetyl-CoA (M00307)
